One subsystem of AGORA2 Mycobacterium abscessus 6G 0125 R, a genome-scale metabolic model of Mycobacterium abscessus 6G 0125 R, version 2.01: 9 reactions and 13 genes.
Reactions are grouped by the subsystem they have in other AGORA2 strains.

- 2 ATP + L-glutamine + H2O + Bicarbonate -> 2 ADP + Carbamoyl phosphate + L-glutamate + 2 H+ + phosphate in the cytoplasm. Carbamoyl-Phosphate Synthase (Glutamine-Hydrolysing) (EC 6.3.5.5), encoded by 1001740.3.1890_1.peg or 1001740.3.1891_4.peg. Rhea 18636; KEGG R00575; MetaNetX MNXR96485.
- L-aspartate + Carbamoyl phosphate -> N-Carbamoyl-L-aspartate + H+ + phosphate in the cytoplasm. aspartate carbamoyltransferase (EC 2.1.3.2), encoded by 1001740.3.1894_5.peg. Rhea 20016; KEGG R01397; MetaNetX MNXR96080.
- (S)-dihydroorotate + H2O <-> N-Carbamoyl-L-aspartate + H+ in the cytoplasm. Dihydroorotase (EC 3.5.2.3), encoded by 1001740.3.1893_6.peg. Rhea 24299; KEGG R01993; MetaNetX MNXR97428.
- ATP + L-glutamine + H2O + UTP -> ADP + CTP + L-glutamate + 2 H+ + phosphate in the cytoplasm. CTP Synthase (Glutamine) (EC 6.3.4.2), encoded by 1001740.3.1424_19.peg. Rhea 26429; KEGG R00573; MetaNetX MNXR96945.
- (S)-dihydroorotate + Ubiquinone-8 -> Orotate + Ubiquinol-8 in the cytoplasm. dihydoorotic acid dehydrogenase (quinone8) (EC 1.3.5.2), encoded by 1001740.3.1160_7.peg. MetaNetX MNXR68704.
- Orotate + 5-Phospho-alpha-D-ribose 1-diphosphate -> Orotidine 5-phosphate + Diphosphate in the cytoplasm. Orotidine-5-phosphate pyrophosphate phosphoribosyltransferase (EC 2.4.2.10), encoded by 1001740.3.3356_13.peg. MetaNetX MNXR69599.
- H+ + Orotidine 5-phosphate -> CO2 + UMP in the cytoplasm. Orotidine-5-Phosphate Decarboxylase (EC 4.1.1.23), encoded by 1001740.3.1889_14.peg. Rhea 11599; KEGG R00965; MetaNetX MNXR102190.
- (S)-dihydroorotate + Menaquinone 8 -> Menaquinol 8 + Orotate in the cytoplasm. dihydroorotic acid (menaquinone-8) (EC 1.3.5.2), encoded by 1001740.3.1160_7.peg. MetaNetX MNXR26702.
- alpha-D-Ribose 5-phosphate + uracil <-> H2O + Pseudouridine 5-phosphate in the cytoplasm. yUMP synthetase (EC 4.2.1.70), encoded by (HJ83_RS10850 and HJ83_RS14080) or unknown genes and HJ83_RS16155 and HJ83_RS17725 and HJ83_RS11405 and unknown gene). MetaNetX MNXR70083.

Genes: 1001740.3.1894_5.peg, 1001740.3.1890_1.peg, 1001740.3.1891_4.peg, 1001740.3.1424_19.peg, 1001740.3.1160_7.peg, 1001740.3.1893_6.peg, 1001740.3.1889_14.peg, 1001740.3.3356_13.peg, HJ83_RS10850, HJ83_RS14080, HJ83_RS16155, HJ83_RS17725, HJ83_RS11405

Subsystem: Pyrimidine synthesis